One subsystem of Model Exported from COBRA Toolbox (JunGeng/Microbiota-D3), a genome-scale metabolic model of an organism or community that the file does not name: 99 reactions and 116 genes.
The model file names no subsystems; reactions are grouped by the subsystem or pathway that their identifiers have in BiGG, VMH, KEGG or MetaCyc, so a group may be only a fragment of its pathway.

1. lcts_PTS_trans, EC 2.7.1.207
   Lactose [extracellular space] + Protein N-pros-phosphohistidine [cytosol] → Protein histidine [cytosol] + Lactose-6-phosphate [cytosol]
   Genes: SMU_1491 and SMU_1492

2. fru_PTS_trans, EC 2.7.1.202
   D-Fructose [extracellular space] + Protein N-pros-phosphohistidine [cytosol] → Protein histidine [cytosol] + D-fructose-1-phosphate [cytosol]
   Genes: (SMU_114 and SMU_115) or SMU_872

3. tre_PTS_trans, EC 2.7.1.201
   Trehalose [extracellular space] + Protein N-pros-phosphohistidine [cytosol] → Protein histidine [cytosol] + Trehalose 6-phosphate [cytosol]
   Genes: SMU_2038 or SMU_2047

4. ascb_PTS_trans, EC 2.7.1.194
   L-Ascorbate [extracellular space] + Protein N-pros-phosphohistidine [cytosol] → Protein histidine [cytosol] + L-Ascorbate 6-phosphate [cytosol]
   Genes: SMU_270 and SMU_271 and SMU_272

5. glc_PTS_trans, EC 2.7.1.199
   D-Glucose [extracellular space] + Protein N-pros-phosphohistidine [cytosol] → D-glucose-6-phosphate [cytosol] + Protein histidine [cytosol]
   Genes: SMU_2047

6. malt_PTS_trans, EC 2.7.1.208
   Maltose [extracellular space] + Protein N-pros-phosphohistidine [cytosol] → Protein histidine [cytosol] + maltose-6-phosphate [cytosol]
   Genes: SMU_2047

7. cellb_PTS_trans, EC 2.7.1.205
   Cellobiose [extracellular space] + Protein N-pros-phosphohistidine [cytosol] → Protein histidine [cytosol] + cellobiose 6-phoshate [cytosol]
   Genes: SMU_1596 and SMU_1598 and SMU_1600

8. sbt_PTS_trans, EC 2.7.1.198
   Sorbitol [extracellular space] + Protein N-pros-phosphohistidine [cytosol] → Protein histidine [cytosol] + Sorbitol 6-phosphate [cytosol]
   Genes: SMU_311 and SMU_312 and SMU_313

9. mnl_PTS_trans, EC 2.7.1.197
   D-Mannitol [extracellular space] + Protein N-pros-phosphohistidine [cytosol] → Protein histidine [cytosol] + D-mannitol-1-phosphate [cytosol]
   Genes: SMU_1183 and SMU_1185

10. man_PTS_trans, EC 2.7.1.191
   D-Mannose [extracellular space] + Protein N-pros-phosphohistidine [cytosol] → D-mannose-6-phosphate [cytosol] + Protein histidine [cytosol]
   Genes: (SMU_100 and SMU_101 and SMU_102 and SMU_103) or (SMU_1877 and SMU_1878 and SMU_1879)

11. sucr_PTS_trans, EC 2.7.1.211
   Sucrose [extracellular space] + Protein N-pros-phosphohistidine [cytosol] → Protein histidine [cytosol] + 6-Phosphosucrose [cytosol]
   Genes: SMU_1841

12. salcn_PTS_trans, EC 2.7.1.-
   Salicin [extracellular space] + Protein N-pros-phosphohistidine [cytosol] → Protein histidine [cytosol] + Salicin 6-phosphate [cytosol]
   Genes: SMU_980

13. arbt_PTS_trans, EC 2.7.1.-
   Protein N-pros-phosphohistidine [cytosol] + Arbutin [extracellular space] → Protein histidine [cytosol] + Arbutin 6-phosphate [cytosol]
   Genes: SMU_980

14. acgam_PTS_trans, EC 2.7.1.193
   N-Acetyl-D-glucosamine [extracellular space] + Protein N-pros-phosphohistidine [cytosol] → N-Acetyl-D-glucosamine 6-phosphate [cytosol] + Protein histidine [cytosol]
   Genes: SMU_1957 and SMU_1958c and SMU_1960c and SMU_1961c

15. glc_ABC_trans
   H2O [cytosol] + ATP [cytosol] + D-Glucose [extracellular space] → ADP [cytosol] + Phosphate [cytosol] + D-Glucose [cytosol] + H+ [cytosol]
   Genes: SMU_1118c and SMU_1119c and SMU_1120

16. fru_ABC_trans
   H2O [cytosol] + ATP [cytosol] + D-Fructose [extracellular space] → ADP [cytosol] + Phosphate [cytosol] + H+ [cytosol] + D-Fructose [cytosol]
   Genes: SMU_1118c and SMU_1119c and SMU_1120

17. gal_ABC_trans
   H2O [cytosol] + ATP [cytosol] + Galactose [extracellular space] → ADP [cytosol] + Phosphate [cytosol] + H+ [cytosol] + Galactose [cytosol]
   Genes: SMU_1118c and SMU_1119c and SMU_1120

18. frun_ABC_trans
   H2O [cytosol] + ATP [cytosol] + Fructan [extracellular space] → ADP [cytosol] + Phosphate [cytosol] + H+ [cytosol] + Fructan [cytosol]

19. sucr_ABC_trans
   H2O [cytosol] + ATP [cytosol] + Sucrose [extracellular space] → ADP [cytosol] + Phosphate [cytosol] + H+ [cytosol] + Sucrose [cytosol]

20. ggl_ABC_trans
   H2O [cytosol] + ATP [cytosol] + Galactosylglycerol [extracellular space] → ADP [cytosol] + Phosphate [cytosol] + H+ [cytosol] + Galactosylglycerol [cytosol]

21. gali_ABC_trans
   H2O [cytosol] + ATP [cytosol] + Galactinol [extracellular space] → ADP [cytosol] + Phosphate [cytosol] + H+ [cytosol] + Galactinol [cytosol]

22. epm_ABC_trans
   H2O [cytosol] + ATP [cytosol] + Epimelibiose [extracellular space] → ADP [cytosol] + Phosphate [cytosol] + H+ [cytosol] + Epimelibiose [cytosol]

23. melt_ABC_trans
   H2O [cytosol] + ATP [cytosol] + Melibiitol [extracellular space] → ADP [cytosol] + Phosphate [cytosol] + H+ [cytosol] + Melibiitol [cytosol]

24. melib_ABC_trans
   H2O [cytosol] + ATP [cytosol] + Melibiose [extracellular space] → ADP [cytosol] + Phosphate [cytosol] + H+ [cytosol] + Melibiose [cytosol]
   Genes: SMU_878 and SMU_879 and SMU_880 and (SMU_882 or SMU_1571)

25. raffin_ABC_trans
   H2O [cytosol] + ATP [cytosol] + Raffinose [extracellular space] → ADP [cytosol] + Phosphate [cytosol] + H+ [cytosol] + Raffinose [cytosol]
   Genes: SMU_878 and SMU_879 and SMU_880 and (SMU_882 or SMU_1571)

26. maltd_ABC_trans
   H2O [cytosol] + ATP [cytosol] + Maltodextrin [extracellular space] → ADP [cytosol] + Phosphate [cytosol] + H+ [cytosol] + Maltodextrin [cytosol]
   Genes: SMU_1568 and SMU_1569 and SMU_1570 and (SMU_1571 or SMU_882)

27. stchs_ABC_trans
   H2O [cytosol] + ATP [cytosol] + Stachyose [extracellular space] → ADP [cytosol] + Phosphate [cytosol] + H+ [cytosol] + Stachyose [cytosol]
   Genes: SMU_878 and SMU_879 and SMU_880 and (SMU_882 or SMU_1571)

28. mal_ABC_trans
   H2O [cytosol] + ATP [cytosol] + L-Malate | (S)-Malate [extracellular space] → ADP [cytosol] + Phosphate [cytosol] + H+ [cytosol] + L-Malate | (S)-Malate [cytosol]
   Genes: SMU_138

29. starch_ABC_trans
   H2O [cytosol] + ATP [cytosol] + Starch [extracellular space] → ADP [cytosol] + Phosphate [cytosol] + H+ [cytosol] + Starch [cytosol]

30. levan_ABC_trans
   H2O [cytosol] + ATP [cytosol] + Levan(n=3) [extracellular space] → ADP [cytosol] + Phosphate [cytosol] + H+ [cytosol] + Levan(n=3) [cytosol]

31. dextran_ABC_trans
   H2O [cytosol] + ATP [cytosol] + Dextran [extracellular space] → ADP [cytosol] + Phosphate [cytosol] + H+ [cytosol] + Dextran [cytosol]

32. ac_symport_trans
   Acetate [extracellular space] + H+ [extracellular space] → Acetate [cytosol] + H+ [cytosol]

33. cit_symport_trans
   H+ [extracellular space] + Citrate [extracellular space] → H+ [cytosol] + Citrate [cytosol]
   Genes: SMU_1013c

34. succ_trans
   Succinate [extracellular space] ⇌ Succinate [cytosol]

35. glyc_trans
   Glycerol [extracellular space] ⇌ Glycerol [cytosol]
   Genes: SMU_396

36. cysi_ABC_trans
   H2O [cytosol] + ATP [cytosol] + L-Cystine [extracellular space] → ADP [cytosol] + Phosphate [cytosol] + H+ [cytosol] + L-Cystine [cytosol]
   Genes: (SMU_1216c and SMU_1217c) or (SMU_933 and SMU_934 and SMU_935 and SMU_936)

37. ala_symport_trans
   L-Alanine [extracellular space] + Sodium (Na+) [extracellular space] → L-Alanine [cytosol] + Sodium (Na+) [cytosol]
   Genes: SMU_1175

38. ala_ABC_trans
   H2O [cytosol] + ATP [cytosol] + L-Alanine [extracellular space] → ADP [cytosol] + Phosphate [cytosol] + L-Alanine [cytosol] + H+ [cytosol]

39. arg_ABC_trans
   H2O [cytosol] + ATP [cytosol] + L-Arginine [extracellular space] → ADP [cytosol] + Phosphate [cytosol] + L-Arginine [cytosol] + H+ [cytosol]

40. asp_ABC_trans
   H2O [cytosol] + ATP [cytosol] + L-Aspartate [extracellular space] → ADP [cytosol] + Phosphate [cytosol] + L-Aspartate [cytosol] + H+ [cytosol]
   Genes: SMU_1519 and SMU_1520 and SMU_1521 and SMU_1522

41. asn_ABC_trans
   H2O [cytosol] + ATP [cytosol] + L-Asparagine [extracellular space] → ADP [cytosol] + Phosphate [cytosol] + H+ [cytosol] + L-Asparagine [cytosol]
   Genes: (SMU_1177c and SMU_1178c and SMU_1179c) or (SMU_459 and SMU_460 and SMU_461) or (SMU_567 and SMU_568)

42. cys_ABC_trans
   H2O [cytosol] + ATP [cytosol] + L-Cysteine [extracellular space] → ADP [cytosol] + Phosphate [cytosol] + H+ [cytosol] + L-Cysteine [cytosol]
   Genes: (SMU_1177c and SMU_1178c and SMU_1179c) or (SMU_459 and SMU_460 and SMU_461) or (SMU_567 and SMU_568)

43. glu_ABC_trans
   H2O [cytosol] + ATP [cytosol] + L-Glutamate [extracellular space] → ADP [cytosol] + Phosphate [cytosol] + L-Glutamate [cytosol] + H+ [cytosol]
   Genes: SMU_1519 and SMU_1520 and SMU_1521 and SMU_1522

44. gln_ABC_trans
   H2O [cytosol] + ATP [cytosol] + L-Glutamine [extracellular space] → ADP [cytosol] + Phosphate [cytosol] + L-Glutamine [cytosol] + H+ [cytosol]
   Genes: (SMU_1519 and SMU_1520 and SMU_1521 and SMU_1522) or (SMU_1177c and SMU_1178c and SMU_1179c) or (SMU_459 and SMU_460 and SMU_461) or (SMU_567 and SMU_568)

45. gly_ABC_trans
   H2O [cytosol] + ATP [cytosol] + Glycine [extracellular space] → ADP [cytosol] + Phosphate [cytosol] + Glycine [cytosol] + H+ [cytosol]

46. his_ABC_trans
   H2O [cytosol] + ATP [cytosol] + L-Histidine [extracellular space] → ADP [cytosol] + Phosphate [cytosol] + H+ [cytosol] + L-Histidine [cytosol]
   Genes: (SMU_1665 and SMU_1666 and SMU_1667 and SMU_1668 and SMU_1669) or (SMU_1177c and SMU_1178c and SMU_1179c) or (SMU_459 and SMU_460 and SMU_461) or (SMU_567 and SMU_568)

47. ile_ABC_trans
   H2O [cytosol] + ATP [cytosol] + L-Isoleucine [extracellular space] → ADP [cytosol] + Phosphate [cytosol] + H+ [cytosol] + L-Isoleucine [cytosol]
   Genes: SMU_1665 and SMU_1666 and SMU_1667 and SMU_1668 and SMU_1669

48. leu_ABC_trans
   H2O [cytosol] + ATP [cytosol] + L-Leucine [extracellular space] → ADP [cytosol] + Phosphate [cytosol] + H+ [cytosol] + L-Leucine [cytosol]
   Genes: SMU_1665 and SMU_1666 and SMU_1667 and SMU_1668 and SMU_1669

49. lys_ABC_trans
   H2O [cytosol] + ATP [cytosol] + L-Lysine [extracellular space] → ADP [cytosol] + Phosphate [cytosol] + L-Lysine [cytosol] + H+ [cytosol]
   Genes: SMU_241c and SMU_242c

50. met_ABC_trans
   H2O [cytosol] + ATP [cytosol] + L-Methionine [extracellular space] → ADP [cytosol] + Phosphate [cytosol] + L-Methionine [cytosol] + H+ [cytosol]
   Genes: (SMU_1177c and SMU_1178c and SMU_1179c) or (SMU_459 and SMU_460 and SMU_461) or (SMU_567 and SMU_568)

51. phe_ABC_trans
   H2O [cytosol] + ATP [cytosol] + L-Phenylalanine [extracellular space] → ADP [cytosol] + Phosphate [cytosol] + L-Phenylalanine [cytosol] + H+ [cytosol]

52. pro_ABC_trans
   H2O [cytosol] + ATP [cytosol] + L-Proline [extracellular space] → ADP [cytosol] + Phosphate [cytosol] + H+ [cytosol] + L-Proline [cytosol]
   Genes: SMU_1062 and SMU_1063

53. ser_ABC_trans
   H2O [cytosol] + ATP [cytosol] + L-Serine [extracellular space] → ADP [cytosol] + Phosphate [cytosol] + L-Serine [cytosol] + H+ [cytosol]
   Genes: (SMU_1177c and SMU_1178c and SMU_1179c) or (SMU_459 and SMU_460 and SMU_461) or (SMU_567 and SMU_568)

54. thr_ABC_trans
   H2O [cytosol] + ATP [cytosol] + L-Threonine [extracellular space] → ADP [cytosol] + Phosphate [cytosol] + H+ [cytosol] + L-Threonine [cytosol]
   Genes: (SMU_1665 and SMU_1666 and SMU_1667 and SMU_1668 and SMU_1669) or (SMU_1177c and SMU_1178c and SMU_1179c) or (SMU_459 and SMU_460 and SMU_461) or (SMU_567 and SMU_568)

55. trp_ABC_trans
   H2O [cytosol] + ATP [cytosol] + L-Tryptophan [extracellular space] → ADP [cytosol] + Phosphate [cytosol] + L-Tryptophan [cytosol] + H+ [cytosol]
   Genes: (SMU_1177c and SMU_1178c and SMU_1179c) or (SMU_459 and SMU_460 and SMU_461) or (SMU_567 and SMU_568)

56. tyr_ABC_trans
   H2O [cytosol] + ATP [cytosol] + L-Tyrosine [extracellular space] → ADP [cytosol] + Phosphate [cytosol] + H+ [cytosol] + L-Tyrosine [cytosol]
   Genes: (SMU_1177c and SMU_1178c and SMU_1179c) or (SMU_459 and SMU_460 and SMU_461) or (SMU_567 and SMU_568)

57. val_ABC_trans
   H2O [cytosol] + ATP [cytosol] + L-Valine [extracellular space] → ADP [cytosol] + Phosphate [cytosol] + H+ [cytosol] + L-Valine [cytosol]
   Genes: SMU_1665 and SMU_1666 and SMU_1667 and SMU_1668 and SMU_1669

58. skm_symport_trans
   H+ [extracellular space] + Shikimate [extracellular space] → H+ [cytosol] + Shikimate [cytosol]

59. XTP_ABC_trans
   H2O [cytosol] + ATP [cytosol] + XTP [extracellular space] → ADP [cytosol] + Phosphate [cytosol] + H+ [cytosol] + XTP [cytosol]

60. dCMP_ABC_trans
   H2O [cytosol] + ATP [cytosol] + dCMP [extracellular space] → ADP [cytosol] + Phosphate [cytosol] + H+ [cytosol] + dCMP [cytosol]

61. ade_symport_trans
   H+ [extracellular space] + Adenine [extracellular space] → H+ [cytosol] + Adenine [cytosol]

62. gua_symport_trans
   H+ [extracellular space] + Guanine [extracellular space] → H+ [cytosol] + Guanine [cytosol]

63. ura_symport_trans
   H+ [extracellular space] + Uracil [extracellular space] → H+ [cytosol] + Uracil [cytosol]
   Genes: SMU_857 or SMU_408

64. csn_symport_trans
   H+ [extracellular space] + Cytosine [extracellular space] → H+ [cytosol] + Cytosine [cytosol]

65. thym_symport_trans
   H+ [extracellular space] + Thymine [extracellular space] → H+ [cytosol] + Thymine [cytosol]

66. gsn_symport_trans
   H+ [extracellular space] + Guanosine [extracellular space] → H+ [cytosol] + Guanosine [cytosol]

67. dcyt_symport_trans
   H+ [extracellular space] + Deoxycytidine [extracellular space] → H+ [cytosol] + Deoxycytidine [cytosol]

68. dgsn_symport_trans
   H+ [extracellular space] + Deoxyguanosine [extracellular space] → H+ [cytosol] + Deoxyguanosine [cytosol]

69. 4abz_symport_trans
   H+ [extracellular space] + 4-Aminobenzoate [extracellular space] → H+ [cytosol] + 4-Aminobenzoate [cytosol]

70. btn_ABC_trans
   H2O [cytosol] + ATP [cytosol] + BIOT [extracellular space] → ADP [cytosol] + Phosphate [cytosol] + H+ [cytosol] + BIOT [cytosol]
   Genes: SMU_1827 and ((SMU_1933c and SMU_1934c) or (SMU_2148c and SMU_2149c and SMU_2150c))

71. fol_symport_trans
   H+ [extracellular space] + Folate [extracellular space] → H+ [cytosol] + Folate [cytosol]
   Genes: SMU_600c and SMU_2148c and SMU_2149c and SMU_2150c

72. ncam_trans
   Nicotinamide [extracellular space] → Nicotinamide [cytosol]
   Genes: SMU_946

73. nac_trans
   Niacin [extracellular space] → Niacin [cytosol]
   Genes: SMU_332

74. NADP_ABC_trans
   NADP [extracellular space] ⇌ NADP [cytosol]

75. NAD_ABC_trans
   NAD [extracellular space] ⇌ NAD [cytosol]

76. pnto_symport_trans
   H+ [extracellular space] + Pantothenate [extracellular space] → H+ [cytosol] + Pantothenate [cytosol]

77. pydx_ABC_trans
   H2O [cytosol] + ATP [cytosol] + Pyridoxal [extracellular space] → ADP [cytosol] + Phosphate [cytosol] + H+ [cytosol] + Pyridoxal [cytosol]
   Genes: SMU_2148c and SMU_2149c and SMU_2150c

78. pydam_ABC_trans
   H2O [cytosol] + ATP [cytosol] + Pyridoxamine [extracellular space] → ADP [cytosol] + Phosphate [cytosol] + H+ [cytosol] + Pyridoxamine [cytosol]
   Genes: SMU_2148c and SMU_2149c and SMU_2150c

79. pydxn_ABC_trans
   H2O [cytosol] + ATP [cytosol] + Pyridoxine [extracellular space] → ADP [cytosol] + Phosphate [cytosol] + H+ [cytosol] + Pyridoxine [cytosol]
   Genes: SMU_2148c and SMU_2149c and SMU_2150c

80. ribflv_ABC_trans
   H2O [cytosol] + ATP [cytosol] + Riboflavin [extracellular space] → ADP [cytosol] + Phosphate [cytosol] + H+ [cytosol] + Riboflavin [cytosol]
   Genes: SMU_1703c and SMU_2148c and SMU_2149c and SMU_2150c

81. thm_symport_trans
   H+ [extracellular space] + Thiamin [extracellular space] → H+ [cytosol] + Thiamin [cytosol]
   Genes: SMU_706c

82. Fe2_ABC_trans
   H2O [cytosol] + ATP [cytosol] + Fe2+ [extracellular space] → ADP [cytosol] + Phosphate [cytosol] + H+ [cytosol] + Fe2+ [cytosol]
   Genes: (SMU_995 and SMU_996 and SMU_997 and SMU_998) or (SMU_569 and SMU_570)

83. Mg2_ABC_trans
   H2O [cytosol] + ATP [cytosol] + Mg [extracellular space] → ADP [cytosol] + Phosphate [cytosol] + H+ [cytosol] + Mg [cytosol]
   Genes: (SMU_182 and SMU_183 and SMU_184) or SMU_1852

84. Mn2_ABC_trans
   H2O [cytosol] + ATP [cytosol] + Mn2+ [extracellular space] → ADP [cytosol] + Phosphate [cytosol] + Mn2+ [cytosol] + H+ [cytosol]
   Genes: SMU_182 and SMU_183 and SMU_184

85. Mn2_symport_trans
   Mn2+ [extracellular space] + H+ [extracellular space] → Mn2+ [cytosol] + H+ [cytosol]
   Genes: SMU_770c

86. Zn2_ABC_trans
   H2O [cytosol] + ATP [cytosol] + Zinc [extracellular space] → ADP [cytosol] + Phosphate [cytosol] + Zinc [cytosol] + H+ [cytosol]
   Genes: (SMU_1302 and SMU_1993 and SMU_1994) or (SMU_184 and SMU_183 and SMU_182)

87. Zn2_trans
   Zinc [extracellular space] → Zinc [cytosol]
   Genes: SMU_2069

88. pi_ABC_trans, EC 3.6.3.27
   H2O [cytosol] + ATP [cytosol] + Phosphate [extracellular space] → ADP [cytosol] + 2 Phosphate [cytosol] + H+ [cytosol]
   Genes: SMU_1134c and SMU_1135 and SMU_1136 and SMU_1137 and SMU_1138

89. NH4_trans
   Ammonium [extracellular space] → Ammonium [cytosol]
   Genes: SMU_1658

90. NO2_symport_trans
   H+ [extracellular space] + Nitrite [extracellular space] → H+ [cytosol] + Nitrite [cytosol]
   Genes: SMU_89c

91. NO3_ABC_trans
   H2O [cytosol] + ATP [cytosol] + Nitrate [extracellular space] → ADP [cytosol] + Phosphate [cytosol] + H+ [cytosol] + Nitrate [cytosol]
   Genes: SMU_651c and SMU_652c and SMU_653c

92. SO4_ABC_trans
   H2O [cytosol] + ATP [cytosol] + Sulfate [extracellular space] → ADP [cytosol] + Phosphate [cytosol] + Sulfate [cytosol] + H+ [cytosol]

93. H2CO3_ABC_trans
   H2O [cytosol] + ATP [cytosol] + H2CO3 [extracellular space] → ADP [cytosol] + Phosphate [cytosol] + H+ [cytosol] + H2CO3 [cytosol]

94. H2O_trans
   H2O [extracellular space] ⇌ H2O [cytosol]

95. CO2_trans
   CO2 [extracellular space] ⇌ CO2 [cytosol]

96. O2_trans
   Oxygen [extracellular space] ⇌ Oxygen [cytosol]

97. O2s_trans
   Superoxide anion [extracellular space] ⇌ Superoxide anion [cytosol]

98. agm_ptrc_antiport_trans
   Putrescine [cytosol] + Agmatine [extracellular space] ⇌ Putrescine [extracellular space] + Agmatine [cytosol]
   Genes: SMU_263

99. ptrc_ABC_trans
   H2O [cytosol] + ATP [cytosol] + Putrescine [extracellular space] → ADP [cytosol] + Phosphate [cytosol] + H+ [cytosol] + Putrescine [cytosol]
   Genes: SMU_973 and SMU_974 and SMU_975 and SMU_976

Genes: SMU_1491, SMU_1492, SMU_114, SMU_115, SMU_872, SMU_2038, SMU_2047, SMU_270, SMU_271, SMU_272, SMU_1596, SMU_1598, SMU_1600, SMU_311, SMU_312, SMU_313, SMU_1183, SMU_1185, SMU_100, SMU_101, SMU_102, SMU_103, SMU_1877, SMU_1878, SMU_1879, SMU_1841, SMU_980, SMU_1957, SMU_1958c, SMU_1960c, SMU_1961c, SMU_1118c, SMU_1119c, SMU_1120, SMU_878, SMU_879, SMU_880, SMU_882, SMU_1571, SMU_1568, SMU_1569, SMU_1570, SMU_138, SMU_1013c, SMU_396, SMU_1216c, SMU_1217c, SMU_933, SMU_934, SMU_935, SMU_936, SMU_1175, SMU_1519, SMU_1520, SMU_1521, SMU_1522, SMU_1177c, SMU_1178c, SMU_1179c, SMU_459, SMU_460, SMU_461, SMU_567, SMU_568, SMU_1665, SMU_1666, SMU_1667, SMU_1668, SMU_1669, SMU_241c, SMU_242c, SMU_1062, SMU_1063, SMU_857, SMU_408, SMU_1827, SMU_1933c, SMU_1934c, SMU_2148c, SMU_2149c, SMU_2150c, SMU_600c, SMU_946, SMU_332, SMU_1703c, SMU_706c, SMU_263, SMU_973, SMU_974, SMU_975, SMU_976, SMU_995, SMU_996, SMU_997, SMU_998, SMU_569, SMU_570, SMU_182, SMU_183, SMU_184, SMU_1852, SMU_770c, SMU_1302, SMU_1993, SMU_1994, SMU_2069, SMU_1134c, SMU_1135, SMU_1136, SMU_1137, SMU_1138, SMU_1658, SMU_89c, SMU_651c, SMU_652c, SMU_653c

Subsystem: Transport